Pathway: Biosynthesis of nucleotide sugars - Brucepastera parasyntrophica
KEGG pathway bpaa01250
Organism: Brucepastera parasyntrophica (Prokaryotes > Bacteria > Spirochaetota > Brucepastera)
Projected from a reference pathway through KEGG orthologs, so not all of it need apply to this organism.
Class: Pathway map

[UDP-Glc biosynthesis, Glc => UDP-Glc (module M00549, complete in this genome)]
(1) alpha-D-Glucose => alpha-D-Glucose 6-phosphate. ATP + alpha-D-Glucose <=> ADP + alpha-D-Glucose 6-phosphate (R01786, EC 2.7.1.1). Catalysed by hexokinase: K7I13_01705.
(2) alpha-D-Glucose 6-phosphate => D-Glucose 1-phosphate. D-Glucose 1-phosphate <=> alpha-D-Glucose 6-phosphate (R00959, EC 5.4.2.2). Catalysed by phosphoglucomutase: K7I13_02435, K7I13_13260.
(3) D-Glucose 1-phosphate => UDP-glucose. UTP + D-Glucose 1-phosphate <=> Diphosphate + UDP-glucose (R00289, EC 2.7.7.9). Catalysed by UTP--glucose-1-phosphate uridylyltransferase: K7I13_06685.

[CMP-KDN biosynthesis, Man-6P => CMP-KDN (module M00954, complete in this genome)]
(1) D-Mannose 6-phosphate => 3-Deoxy-D-glycero-D-galacto-non-2-ulopyranosonate 9-phosphate. Phosphoenolpyruvate + D-Mannose 6-phosphate + H2O <=> 3-Deoxy-D-glycero-D-galacto-non-2-ulopyranosonate 9-phosphate + Orthophosphate (R11439, EC 2.5.1.132). Catalysed by 3-deoxy-D-glycero-D-galacto-nononate 9-phosphate synthase: K7I13_00555.
(2) 3-Deoxy-D-glycero-D-galacto-non-2-ulopyranosonate 9-phosphate => 3-Deoxy-D-glycero-D-galacto-non-2-ulopyranosonate. 3-Deoxy-D-glycero-D-galacto-non-2-ulopyranosonate 9-phosphate + H2O <=> 3-Deoxy-D-glycero-D-galacto-non-2-ulopyranosonate + Orthophosphate (R11440, EC 3.1.3.103). Catalysed by 3-deoxy-D-glycero-D-galacto-nononate 9-phosphatase: K7I13_00560.
(3) 3-Deoxy-D-glycero-D-galacto-non-2-ulopyranosonate => CMP-3-deoxy-D-glycero-D-galacto-non-2-ulopyranosonate. CTP + 3-Deoxy-D-glycero-D-galacto-non-2-ulopyranosonate <=> Diphosphate + CMP-3-deoxy-D-glycero-D-galacto-non-2-ulopyranosonate (R11441, EC 2.7.7.92). Catalysed by 3-deoxy-D-glycero-D-galacto-nononate cytidylyltransferase: K7I13_00550.

[UDP-GlcA/GalA biosynthesis, UDP-Glc => UDP-GlcA => UDP-GalA (module M00999, complete in this genome)]
(1) UDP-glucose => UDP-glucuronate. UDP-glucose + H2O + 2 NAD+ <=> UDP-glucuronate + 2 NADH + 2 H+ (R00286, EC 1.1.1.22). Catalysed by UDPglucose 6-dehydrogenase: K7I13_01515.
(2) UDP-glucuronate <=> UDP-D-galacturonate (R01385, EC 5.1.3.6). Catalysed by UDP-glucuronate 4-epimerase: K7I13_01510.

[dTDP-L-Rha biosynthesis, Glc-1P => dTDP-L-Rha (module M00793, partly present)]
(1) D-Glucose 1-phosphate => dTDP-glucose. Reaction R02328. No gene is listed for this step.
(2) dTDP-glucose => dTDP-4-oxo-6-deoxy-D-glucose. dTDP-glucose <=> dTDP-4-oxo-6-deoxy-D-glucose + H2O (R06513, EC 4.2.1.46). Catalysed by dTDP-glucose 4,6-dehydratase: rfbB (K7I13_00510).
(3) dTDP-4-oxo-6-deoxy-D-glucose <=> dTDP-4-dehydro-beta-L-rhamnose (R06514, EC 5.1.3.13). Catalysed by dTDP-4-dehydrorhamnose 3,5-epimerase: rfbC (K7I13_00500).
(4) dTDP-4-dehydro-beta-L-rhamnose => dTDP-L-rhamnose. dTDP-L-rhamnose + NADP+ <=> dTDP-4-dehydro-beta-L-rhamnose + NADPH + H+ (R02777, EC 1.1.1.133). Catalysed by dTDP-4-dehydrorhamnose reductase: rfbD (K7I13_00505).

[CDP-Abe biosynthesis, Glc-1P => CDP-Abe (module M01030, partly present)]
(1) D-Glucose 1-phosphate => CDP-glucose. CTP + D-Glucose 1-phosphate <=> Diphosphate + CDP-glucose (R00956, EC 2.7.7.33). Catalysed by glucose-1-phosphate cytidylyltransferase: rfbF (K7I13_00520).
(2) CDP-glucose => CDP-4-dehydro-6-deoxy-D-glucose. CDP-glucose <=> CDP-4-dehydro-6-deoxy-D-glucose + H2O (R02426, EC 4.2.1.45). Catalysed by CDP-glucose 4,6-dehydratase: rfbG (K7I13_00525).
(3) CDP-4-dehydro-6-deoxy-D-glucose => CDP-4-dehydro-3,6-dideoxy-D-glucose. Reaction R03391 or R03392. No gene is listed for this step.
(4) CDP-4-dehydro-3,6-dideoxy-D-glucose => CDP-abequose. Reaction R08711. No gene is listed for this step.

[GDP-Man biosynthesis, Man => GDP-Man (module M01015, partly present)]
(1) D-Mannose => D-Mannose 6-phosphate. ATP + D-Mannose <=> ADP + D-Mannose 6-phosphate (R01326, EC 2.7.1.1). Catalysed by hexokinase: K7I13_01705.
(2) D-Mannose 6-phosphate => D-Mannose 1-phosphate. Reaction R01818. No gene is listed for this step.
(3) D-Mannose 1-phosphate => GDP-mannose. GTP + D-Mannose 1-phosphate <=> Diphosphate + GDP-mannose (R00885, EC 2.7.7.13). Catalysed by mannose-1-phosphate guanylyltransferase: K7I13_00600.

[Further reactions]
UDP-N-acetyl-alpha-D-glucosamine => UDP-N-acetyl-3-(1-carboxyvinyl)-D-glucosamine. Phosphoenolpyruvate + UDP-N-acetyl-alpha-D-glucosamine <=> UDP-N-acetyl-3-(1-carboxyvinyl)-D-glucosamine + Orthophosphate (R00660, EC 2.5.1.7). Catalysed by UDP-N-acetylglucosamine 1-carboxyvinyltransferase: murA (K7I13_10890).
UDP-N-acetyl-3-(1-carboxyvinyl)-D-glucosamine => UDP-N-acetylmuramate. UDP-N-acetylmuramate + NAD+ <=> UDP-N-acetyl-3-(1-carboxyvinyl)-D-glucosamine + NADH + H+ (R03191, EC 1.3.1.98). Catalysed by UDP-N-acetylmuramate dehydrogenase: murB (K7I13_05080).
UDP-N-acetyl-3-(1-carboxyvinyl)-D-glucosamine => UDP-N-acetylmuramate. UDP-N-acetylmuramate + NADP+ <=> UDP-N-acetyl-3-(1-carboxyvinyl)-D-glucosamine + NADPH + H+ (R03192, EC 1.3.1.98). Catalysed by UDP-N-acetylmuramate dehydrogenase: murB.
alpha-D-Galactose => alpha-D-Galactose 1-phosphate. ATP + alpha-D-Galactose <=> ADP + alpha-D-Galactose 1-phosphate (R01092, EC 2.7.1.6). Catalysed by galactokinase: K7I13_15260.
D-Glucose 1-phosphate => ADP-glucose. ATP + D-Glucose 1-phosphate <=> Diphosphate + ADP-glucose (R00948, EC 2.7.7.27). Catalysed by glucose-1-phosphate adenylyltransferase: K7I13_00950.
alpha-D-Glucose 6-phosphate <=> D-Fructose 6-phosphate (R13199, EC 5.3.1.9). Catalysed by glucose-6-phosphate isomerase: K7I13_14055.
D-Fructose => D-Fructose 6-phosphate. ATP + D-Fructose <=> ADP + D-Fructose 6-phosphate (R00760, EC 2.7.1.1, 2.7.1.4). Catalysed by hexokinase: K7I13_01705; fructokinase: K7I13_11715.
D-Glucosamine => D-Glucosamine 6-phosphate. ATP + D-Glucosamine <=> ADP + D-Glucosamine 6-phosphate (R01961, EC 2.7.1.1). Catalysed by hexokinase: K7I13_01705.

[Modules complete in this genome]
UDP-Glc biosynthesis, Glc => UDP-Glc (M00549)
CMP-KDN biosynthesis, Man-6P => CMP-KDN (M00954)
UDP-GlcA/GalA biosynthesis, UDP-Glc => UDP-GlcA => UDP-GalA (M00999)
